585528.19 (emmamglass/bacterialvaginosis_interactions): Folate biosynthesis
Organism: Gardnerella vaginalis ATCC 14018 = JCM 11026
8 reactions and 5 genes.
The model file names no subsystems; reactions are grouped by the subsystem or pathway that their identifiers have in BiGG, VMH, KEGG or MetaCyc, so a group may be only a fragment of its pathway.
The model names genes by KEGG entries, such as hco:LOKO_02855. These are probably homologs, not this organism's own genes.

1. Aminodeoxychorismate Synthase, EC 2.6.1.85
   L-Glutamine + Chorismate ⇌ ADC + L-Glutamate  (cytosol)
   Genes: hco:LOKO_02855 or rha:RHA1_ro06665

2. 7,8-dihydrofolate synthetase, EC 6.3.2.12, 6.3.2.17
   Dihydropteroate + ATP + L-Glutamate → ADP + Phosphate + H+ + Dihydrofolate  (cytosol)
   Genes: gvg:HMPREF0421_21186

3. Dihydroneopterin Aldolase, EC 4.1.2.25
   Dihydroneopterin ⇌ Glycolaldehyde + 6-hydroxymethyl dihydropterin  (cytosol)
   Genes: gvg:HMPREF0421_20443

4. 2-amino-4-hydroxy-6-hydroxymethyldihydropteridine diphosphokinase, EC 2.7.6.3
   6-hydroxymethyl dihydropterin + ATP ⇌ 2-Amino-4-hydroxy-6-hydroxymethyl-7-8-dihydropteridinediphosphate + AMP + 2 H+  (cytosol)
   Genes: gvg:HMPREF0421_20443

5. Gtp 8,9-Hydrolase, EC 3.5.4.16
   H2O + GTP → Formamidopyrimidine nucleoside triphosphate + H+  (cytosol)
   Genes: ful:C4N20_06915

6. Formamidopyrimidine Nucleoside Triphosphate Amidohydrolase, EC 3.5.4.16
   H2O + Formamidopyrimidine nucleoside triphosphate ⇌ 2,5-Diaminopyrimidine nucleoside triphosphate + Formate + H+  (cytosol)
   Genes: ful:C4N20_06915

7. 2,5-Diaminopyrimidine Nucleoside Triphosphate Mutase, EC 3.5.4.16
   2,5-Diaminopyrimidine nucleoside triphosphate ⇌ 2,5-Diamino-6-(5'-triphosphoryl-3',4'-trihydroxy-2'-oxopentyl)- amino-4-oxopyrimidine  (cytosol)
   Genes: ful:C4N20_06915

8. 2-Amino-4-Hydroxy-6-(Erythro-1,2,3-Trihydroxypropyl) Dihydropteridine Triphosphate Hydrolase, EC 3.5.4.16
   2,5-Diamino-6-(5'-triphosphoryl-3',4'-trihydroxy-2'-oxopentyl)- amino-4-oxopyrimidine → 7,8-Dihydroneopterin 3'-triphosphate + H2O  (cytosol)
   Genes: ful:C4N20_06915

Genes: hco:LOKO_02855, rha:RHA1_ro06665, gvg:HMPREF0421_21186, gvg:HMPREF0421_20443, ful:C4N20_06915